1950396.0 (lanl/friendlyNets): Riboflavin metabolism
Organism: Bacteroidales bacterium UBA1217
9 reactions and 5 genes.
The model file names no subsystems; reactions are grouped by the subsystem or pathway that their identifiers have in BiGG, VMH, KEGG or MetaCyc, so a group may be only a fragment of its pathway.

reaction | equation | compartment | EC | gene rule | PMID
D-ribulose 5-phosphate formate-lyase (L-3,4-dihydroxybutan-2-one 4-phosphate-forming) | D-Ribulose5-phosphate → Formate + 3-4-dihydroxy-2-butanone4-phosphate + H+ | cytosol | 4.1.99.12 | MDA3822822.1 | -
5-amino-6-(D-ribitylamino)uracil butanedionetransferase | 4--1-D-Ribitylamino-5-aminouracil + 3-4-dihydroxy-2-butanone4-phosphate → 6-7-Dimethyl-8--1-D-ribityllumazine + 2 H2O + Phosphate + H+ | cytosol | 2.5.1.78 | MDA3821635.1 | -
6,7-Dimethyl-8-(1-D-ribityl)lumazine:6,7-dimethyl-8-(1-D-ribityl)lumazine 2,3-butanediyltransferase | H+ + 2 6-7-Dimethyl-8--1-D-ribityllumazine → Riboflavin + 4--1-D-Ribitylamino-5-aminouracil | cytosol | 2.5.1.9 | MDA3821530.1 | -
ATP:riboflavin 5'-phosphotransferase | Riboflavin + ATP → FMN + ADP + H+ | cytosol | 2.7.1.26 | MDA3823394.1 | -
ATP:FMN adenylyltransferase | ATP + FMN → PPi + FAD | cytosol | 2.7.7.2 | MDA3823394.1 | -
GTP 7,8-8,9-dihydrolase (diphosphate-forming) | 3 H2O + GTP → 2,5-Diamino-6-(5'-phosphoribosylamino)-4-pyrimidineone + PPi + Formate + 3 H+ | cytosol | 3.5.4.25 | MDA3822822.1 | -
2,5-Diamino-6-hydroxy-4-(5-phosphoribosylamino)-pyrimidine 2-aminohydrolase | H2O + H+ + 2,5-Diamino-6-(5'-phosphoribosylamino)-4-pyrimidineone → 5-Amino-6--5-phosphoribosylaminouracil + NH3 | cytosol | 3.5.4.26 | MDA3821967.1 | -
5-amino-6-(5-phosphoribitylamino)uracil:NADP+ 1'-oxidoreductase | 5-Amino-6--5-phosphoribitylaminouracil + NADP ⇌ NADPH + H+ + 5-Amino-6--5-phosphoribosylaminouracil | cytosol | 1.1.1.193 | MDA3821967.1 | -
2,5-diamino-6-ribitylamino-4(3H)-pyrimidinone 5'-phosphate deaminase | 2,5-diamino-6-ribitylamino-4(3H)-pyrimidinone 5'-phosphate + H2O + H+ → NH3 + 5-Amino-6--5-phosphoribitylaminouracil | cytosol | 3.5.4.- | MDA3821967.1 | -